Cardiolipin Biosynthesis CL(i-14:0/a-13:0/18:2(9Z,11Z)/a-13:0)[rac] (PW421319)

Organism: Mus musculus
Category: Metabolic
Propagated by homology from PW363904

Reactions among these elements
1. Dihydroxyacetone phosphate + NADH => Glycerol 3-phosphate + NAD; catalysed by Glycerol-3-phosphate dehydrogenase [NAD(+)], cytoplasmic (Gpd1)
2. Isotetradecanoyl-CoA + Glycerol 3-phosphate => Coenzyme A + LysoPA(i-14:0/0:0); catalysed by Glycerol-3-phosphate acyltransferase
3. LysoPA(i-14:0/0:0) + Anteisotridecanoyl-CoA => PA(i-14:0/a-13:0) + Coenzyme A; catalysed by 1-Acyl-sn-glycerol-3-phosphate acyltransferase epsilon
4. Cytidine triphosphate + PA(i-14:0/a-13:0) => Pyrophosphate + CDP-DG(i-14:0/a-13:0); catalysed by Phosphatidate cytidylyltransferase 2
5. CDP-DG(i-14:0/a-13:0) + Glycerol 3-phosphate => PGP(i-14:0/a-13:0) + Cytidine monophosphate; catalysed by CDP-diacylglycerol--glycerol-3-phosphate 3-phosphatidyltransferase, mitochondrial

Proteins
Glycerol-3-phosphate dehydrogenase [NAD(+)], cytoplasmic (Gpd1, P13707); Glycerol-3-phosphate dehydrogenase [NAD(+)], cytoplasmic (Gpd1, Q5DTS5); 1-Acyl-sn-glycerol-3-phosphate acyltransferase epsilon (Agpat5, Q9D1E8); 1-acyl-sn-glycerol-3-phosphate acyltransferase epsilon (Agpat5, Q8CGN6); Phosphatidate cytidylyltransferase 2 (Cds2, Q99L43); Phosphatidate cytidylyltransferase 2 (Cds2, Q6NSU1); CDP-diacylglycerol--glycerol-3-phosphate 3-phosphatidyltransferase, mitochondrial (Pgs1, Q8BHF7); CDP-diacylglycerol--glycerol-3-phosphate 3-phosphatidyltransferase, mitochondrial (Pgs1, Q8R4R7); Phosphatidylglycerophosphatase and protein-tyrosine phosphatase 1 (Ptpmt1, Q66GT5); Phosphatidylglycerophosphatase and protein-tyrosine phosphatase 1 (Ptpmt1, Q9D622); Glycerol-3-phosphate acyltransferase; Cardiolipin synthase

Genes in the diagram
Gpam, Crls1

Metabolites
Anteisotridecanoyl-CoA; CDP-DG(18:2(9Z,11Z)/a-13:0); CDP-DG(i-14:0/a-13:0); Coenzyme A; Cytidine monophosphate; Cytidine triphosphate; Dihydroxyacetone phosphate; Glycerol 3-phosphate; Hydrogen Ion; Isotetradecanoyl-CoA; LysoPA(i-14:0/0:0); NAD; NADH; PA(i-14:0/a-13:0); PG(16:0/16:0); PGP(i-14:0/a-13:0); Phosphate; Pyrophosphate; Water

Description
Cardiolipin (CL) is an important component of the inner mitochondrial membrane where it constitutes about 20% of the total lipid composition. It is essential for the optimal function of numerous enzymes that are involved in mitochondrial energy metabolism (Wikipedia). Cardiolipin biosynthesis occurs mainly in the mitochondria, but there also exists an alternative synthesis route for CDP-diacylglycerol that takes place in the endoplasmic reticulum. This second route may supplement this pathway. All membrane-localized enzymes are coloured dark green in the image. First, dihydroxyacetone phosphate (or glycerone phosphate) from glycolysis is used by the cytosolic enzyme glycerol-3-phosphate dehydrogenase [NAD(+)] to synthesize sn-glycerol 3-phosphate. Second, the mitochondrial outer membrane enzyme glycerol-3-phosphate acyltransferase esterifies an acyl-group to the sn-1 position of sn-glycerol 3-phosphate to form 1-acyl-sn-glycerol 3-phosphate (lysophosphatidic acid or LPA). Third, the enzyme 1-acyl-sn-glycerol-3-phosphate acyltransferase converts LPA into phosphatidic acid (PA or 1,2-diacyl-sn-glycerol 3-phosphate) by esterifying an acyl-group to the sn-2 position of the glycerol backbone. PA is then transferred to the inner mitochondrial membrane to continue cardiolipin synthesis. Fourth, magnesium-dependent phosphatidate cytidylyltransferase catalyzes the conversion of PA into CDP-diacylglycerol. Fifth, CDP-diacylglycerol--glycerol-3-phosphate 3-phosphatidyltransferase synthesizes phosphatidylglycerophosphate (PGP). Sixth, phosphatidylglycerophosphatase and protein-tyrosine phosphatase dephosphorylates PGP to form phosphatidylglycerol (PG). Last, cardiolipin synthase catalyzes the synthesis of cardiolipin by transferring a phosphatidyl group from a second CDP-diacylglycerol to PG. It requires a divalent metal cation cofactor.